One subsystem of The Consensus Genome-Scale Metabolic Model of Yeast (hongzhonglu/digital_cell_course), a genome-scale metabolic model of Saccharomyces cerevisiae S288C: 69 reactions and 41 genes.

reaction | equation | compartment | EC | gene rule | PMID
3',5'-cyclic-nucleotide phosphodiesterase | 3',5'-cyclic AMP + H2O → AMP + H+ | cytoplasm | 3.1.4.17, 3.1.4.53 | PDE1 or PDE2 | -
3',5'-cyclic-nucleotide phosphodiesterase | 3',5'-cyclic dAMP + H2O → dAMP + H+ | cytoplasm | 3.1.4.53 | PDE2 | -
5'-nucleotidase (dAMP) | dAMP + H2O → 2'-deoxyadenosine + phosphate | cytoplasm | - | YGK1 or YBR242W | -
deoxyadenylate kinase | ATP + dAMP ⇌ ADP + dADP | cytoplasm | - | FAP7 | -
guanylate kinase (GMP:dATP) | dATP + GMP ⇌ dADP + GDP | cytoplasm | 2.7.4.8 | GUK1 | -
nucleoside diphosphate kinase | ATP + dADP → ADP + dATP | cytoplasm | 2.7.4.6 | YNK1 | -
dATP deamination | dATP + H+ + H2O → ammonium + dITP | cytoplasm | - | - | -
nucleoside diphosphate kinase | ATP + dIDP ⇌ ADP + dITP | cytoplasm | 2.7.4.6 | YNK1 | -
Endopolyphosphatase (EC 3.6.1.10) (Deoxyadenosine triphosphate phosphohydrolase) (dATP phosphohydrolase) (EC 3.6.1.-) (Exopolyphosphatase) (EC 3.6.1.11) (Phosphate metabolism protein 5) | dATP + H2O → dADP + H+ + phosphate | cytoplasm | 3.6.1.10, 3.6.1.-, 3.6.1.11 | PPN1 | -
dADP deamination | dADP + H+ + H2O → ammonium + dIDP | cytoplasm | - | - | -
3',5'-cyclic-nucleotide phosphodiesterase | 3',5'-cyclic IMP + H2O → H+ + IMP | cytoplasm | 3.1.4.53 | PDE2 | -
5'-nucleotidase (IMP) | H2O + IMP → inosine + phosphate | cytoplasm | 3.1.3.99 | ISN1 | 12735798
inosine phosphorylase | inosine + phosphate ⇌ alpha-D-ribose 1-phosphate(2-) + hypoxanthine | cytoplasm | 2.4.2.1 | PNP1 | 23670538
guanosine phosphorylase | guanosine + phosphate ⇌ alpha-D-ribose 1-phosphate(2-) + guanine | cytoplasm | 2.4.2.1 | PNP1 | 23670538
adenosine phosphorylase | adenosine + phosphate ⇌ adenine + alpha-D-ribose 1-phosphate(2-) | cytoplasm | 2.4.2.1 | PNP1 | -
adenine phosphoribosyltransferase | adenine + PRPP → AMP + diphosphate | cytoplasm | 2.4.2.7 | APT2 or APT1 | 9864350
deoxyguanosine phosphorylase | 2'-deoxyguanosine + phosphate ⇌ guanine + 2-deoxy-D-ribose 1-phosphate | cytoplasm | 2.4.2.1 | PNP1 | -
insosine kinase | ATP + inosine → ADP + H+ + IMP | cytoplasm | - | - | -
adenylosuccinate synthase | GTP + IMP + L-aspartate → adenylo-succinate + GDP + 2 H+ + phosphate | cytoplasm | 6.3.4.4 | ADE12 | -
adenylosuccinate lyase | adenylo-succinate ⇌ AMP + fumarate | cytoplasm | 4.3.2.2 | ADE13 | -
IMP dehydrogenase | H2O + IMP + NAD → H+ + NADH + xanthosine-5-phosphate | cytoplasm | 1.1.1.205 | IMD2 or IMD3 or IMD4 | 11003640
GMP synthase | ATP + H2O + L-glutamine + xanthosine-5-phosphate → AMP + diphosphate + GMP + 2 H+ + L-glutamate | cytoplasm | 6.3.5.2 | GUA1 | -
5'-nucleotidase (XMP) | H2O + xanthosine-5-phosphate → phosphate + xanthosine | cytoplasm | - | - | -
inosine monophosphate cyclohydrolase | phosphoribosyl-formamido-carboxamide ⇌ H2O + IMP | cytoplasm | 2.1.2.3, 3.5.4.10 | ADE16 or ADE17 | -
3',5'-cyclic-nucleotide phosphodiesterase | 3',5'-cyclic GMP + H2O → GMP + H+ | cytoplasm | 3.1.4.53 | PDE2 | -
3',5'-cyclic-nucleotide phosphodiesterase | 3',5'-cyclic CMP + H2O → CMP + H+ | cytoplasm | 3.1.4.53 | PDE2 | -
adenosine monophosphate deaminase | AMP + H+ + H2O → ammonium + IMP | cytoplasm | 3.5.4.6 | AMD1 | -
adenylate kinase | AMP + ATP → 2 ADP | cytoplasm | 2.7.4.3 | FAP7 or ADK1 | -
nucleoside diphosphatase | ADP + H2O → AMP + H+ + phosphate | cytoplasm | 3.6.1.5 | YND1 | 10409709
nucleoside diphosphatase | GDP + H2O → GMP + H+ + phosphate | cytoplasm | 3.6.1.5 | YND1 | 10409709
nucleoside diphosphate kinase | ATP + GDP → ADP + GTP | cytoplasm | 2.7.4.6 | YNK1 | -
nucleoside triphosphatase | GTP + H2O → GDP + H+ + phosphate | cytoplasm | 3.6.1.5 | FUN12 or DNM1 or YND1 | 10409709
phosphoribosylpyrophosphate amidotransferase | H2O + L-glutamine + PRPP → 5-phosphoribosylamine + diphosphate + L-glutamate | cytoplasm | 2.4.2.14 | ADE4 | -
phosphoribosylglycinamidine synthetase | 5-phosphoribosylamine + ATP + L-glycine → 5-phospho-ribosyl-glycineamide + ADP + H+ + phosphate | cytoplasm | 6.3.3.1, 6.3.4.13 | ADE57 | -
glycinamide ribotide transformylase | 10-formyl-THF + 5-phospho-ribosyl-glycineamide → 5'-phosphoribosyl-N-formylglycineamide + H+ + THF | cytoplasm | 2.1.2.2 | ADE8 | -
5'-phosphoribosylformyl glycinamidine synthetase | 5'-phosphoribosyl-N-formylglycineamide + ATP + H2O + L-glutamine → 5'-phosphoribosyl-N-formylglycineamidine + ADP + H+ + L-glutamate + phosphate | cytoplasm | 6.3.5.3 | ADE6 | -
phopshoribosylaminoimidazole synthetase | 5'-phosphoribosyl-N-formylglycineamidine + ATP → 5'-phosphoribosyl-5-aminoimidazole + ADP + H+ + phosphate | cytoplasm | 6.3.3.1, 6.3.4.13 | ADE57 | -
phosphoribosylaminoimidazole-carboxylase | 5'-phosphoribosyl-5-aminoimidazole + CO2 → H+ + phosphoribosyl-carboxy-aminoimidazole | cytoplasm | 4.1.1.21 | ADE2 | -
phosphoribosyl amino imidazolesuccinocarbozamide synthetase | ATP + L-aspartate + phosphoribosyl-carboxy-aminoimidazole → 5'-phosphoribosyl-4-(N-succinocarboxamide)-5-aminoimidazole + ADP + 2 H+ + phosphate | cytoplasm | 6.3.2.6 | ADE1 | -
adenylosuccinate lyase (AICAR) | 5'-phosphoribosyl-4-(N-succinocarboxamide)-5-aminoimidazole → AICAR + fumarate | cytoplasm | 4.3.2.2 | ADE13 | -
phosphoribosylaminoimidazolecarboxamide formyltransferase | 10-formyl-THF + AICAR ⇌ phosphoribosyl-formamido-carboxamide + THF | cytoplasm | 2.1.2.3, 3.5.4.10 | ADE16 or ADE17 | -
guanosine phosphorylase | guanosine + phosphate ⇌ alpha-D-ribose 1-phosphate(2-) + guanine | mitochondrion | 2.4.2.1 | PNP1 | 23670538
ribonucleoside-triphosphate reductase (ATP) | ATP + H+ + TRX1 → dATP + H2O + TRX1 disulphide | cytoplasm | - | TRX2 | -
ribonucleoside-triphosphate reductase (GTP) | GTP + H+ + TRX1 → dGTP + H2O + TRX1 disulphide | cytoplasm | - | TRX2 | -
nucleoside-triphosphatase (dGTP) | dGTP + H2O → dGDP + H+ + phosphate | cytoplasm | - | - | -
deoxyguanylate kinase (dGMP:ATP) | ATP + dGMP ⇌ ADP + dGDP | cytoplasm | 2.7.4.8 | GUK1 | -
nucleoside diphosphate kinase | ATP + dGDP → ADP + dGTP | cytoplasm | 2.7.4.6 | YNK1 | -
nucleoside-diphosphatase (dGDP) | dGDP + H2O → dGMP + H+ + phosphate | cytoplasm | - | - | -
5'-nucleotidase (dGMP) | dGMP + H2O → 2'-deoxyguanosine + phosphate | cytoplasm | - | YGK1 or YBR242W | -
ribonucleotide reductase | ADP + H+ + TRX1 → dADP + H2O + TRX1 disulphide | cytoplasm | 1.17.4.1 | RNR1 or RNR4 or RNR3 or RNR2 | -
ribonucleotide reductase | ADP + H+ + TRX1 → dADP + H2O + TRX1 disulphide | nucleus | 1.17.4.1 | RNR1 or RNR4 or RNR3 or RNR2 | -
ribonucleotide reductase | GDP + H+ + TRX1 → dGDP + H2O + TRX1 disulphide | cytoplasm | 1.17.4.1 | RNR1 or RNR4 or RNR3 or RNR2 | -
ribonucleotide reductase | GDP + H+ + TRX1 → dGDP + H2O + TRX1 disulphide | nucleus | 1.17.4.1 | RNR1 or RNR4 or RNR3 or RNR2 | -
5'-nucleotidase (AMP) | AMP + H2O → adenosine + phosphate | cytoplasm | - | - | -
adenosine kinase | adenosine + ATP → ADP + AMP + H+ | cytoplasm | 2.7.1.20 | ADO1 | -
ATP deamination | ATP + H+ + H2O → ammonium + ITP | cytoplasm | - | - | -
nucleoside triphosphatase | H2O + ITP → H+ + IDP + phosphate | cytoplasm | 3.6.1.5 | YND1 | -
nucleoside diphosphatase | H2O + IDP → H+ + IMP + phosphate | cytoplasm | 3.6.1.5 | YND1 | -
nucleoside diphosphate kinase | ATP + IDP → ADP + ITP | cytoplasm | 2.7.4.6 | YNK1 | -
ADP deamination | ADP + H+ + H2O → ammonium + IDP | cytoplasm | - | - | -
ADP-ribose 1''-phosphate phosphatase (EC 3.1.3.84) (EC 3.2.2.-) ([Protein ADP-ribosylglutamate] hydrolase) | H2O + ADP-D-ribose 1''-phosphate ⇌ phosphate + ADP-ribose | cytoplasm | 3.1.3.84, 3.2.2.- | POA1 or PDL32 | -
ADP-ribose pyrophosphatase (EC 3.6.1.13) (ADP-ribose diphosphatase) (ADP-ribose phosphohydrolase) (Adenosine diphosphoribose pyrophosphatase) (ADPR-PPase) | H2O + ADP-ribose ⇌ AMP + 2 H+ + D-ribofuranose 5-phosphate | cytoplasm | 3.6.1.13 | YSA1 | -
Polyphosphate phosphohydrolase | H2O + polyphosphate ⇌ H+ + 2 phosphate | cytoplasm | 3.6.1.10, 3.6.1.-, 3.6.1.11 | PPX1 or PPN1 | -
alkaline phosphatase | H2O + guanosine 2'-monophosphate → guanosine + phosphate | cytoplasm | 3.1.3.- | - | -
guanosine kinase | ATP + guanosine → ADP + GMP + H+ | cytoplasm | - | - | -
Guanosine 3'-phosphate phosphohydrolase | H2O + 3'-GMP → guanosine + phosphate | cytoplasm | 3.1.3.6 | - | -
adenosine 3'-phosphate phosphohydrolase | H2O + 3'-AMP → adenosine + phosphate | cytoplasm | 3.1.3.6 | - | -
Triphosphate phosphohydrolase | H2O + triphosphate → diphosphate + phosphate | cytoplasm | 3.6.1.25 | PPX1 or PPN1 | -
alkaline phosphatase | adenosine 2'-phosphate + H2O → adenosine + phosphate | cytoplasm | 3.1.3.- | - | -

Genes: PDE1, PDE2, ISN1, ADE6, APT2, APT1, ADO1, AMD1, FAP7, ADK1, ADE13, ADE12, GUK1, ADE8, GUA1, IMD2, IMD3, IMD4, ADE16, ADE17, YND1, YNK1, FUN12, DNM1, ADE57, ADE1, ADE2, ADE4, PNP1, TRX2, RNR1, RNR4, RNR3, RNR2, YGK1, YBR242W, POA1, PDL32, YSA1, PPX1, PPN1

Subsystem: Purine metabolism